Isoquinoline alkaloid biosynthesis in Acetobacter pasteurianus IFO 3283-01-42C
Subsystem of Path2Models BMID000000141666, a genome-scale metabolic model of Acetobacter pasteurianus IFO 3283-01-42C. It holds 2 reactions and 4 genes.
The model assigns no subsystems; reactions are grouped by the KEGG pathway of their KEGG reaction, so a group may be only a fragment of its pathway. Arrows are two-way because the pipeline did not curate directions.

reaction | equation | compartment | EC | gene rule | PMID
L-tyrosine:2-oxoglutarate aminotransferase | 2-oxoglutarate + L-tyrosine zwitterion <-> 3-(4-hydroxyphenyl)pyruvate + L-glutamate | intracellular | 2.6.1.1, 2.6.1.5, 2.6.1.57, 2.6.1.9 | APA42C_19530 or APA42C_19540 or APA42C_20750 or APA42C_23090 | -
L-Tyrosine:oxygen oxidoreductase (deaminating) | H(+) + H2O + dioxygen + L-tyrosine zwitterion <-> H(+) + NH4(+) + 3-(4-hydroxyphenyl)pyruvate + hydrogen peroxide | intracellular | 1.4.3.2 | APA42C_19530 or APA42C_19540 or APA42C_20750 or APA42C_23090 | -

Genes: APA42C_19530, APA42C_19540, APA42C_20750, APA42C_23090